UTI89 (PaulineGHG/aucomana): S-adenosyl-L-methionine salvage I
Organism: an organism or community that the file does not name
4 reactions and 5 genes.

reaction | equation | compartment | EC | gene rule | PMID
ADENOSYLHOMOCYSTEINE-NUCLEOSIDASE-RXN: S-Adenosyl-L-homocysteine homocysteinylribohydrolase | S-adenosyl-L-homocysteine + H2O → S-ribosyl-L-homocysteine + adenine | cytosol | - | UTI89_C0175 | -
RIBOSYLHOMOCYSTEINASE-RXN: S-ribosylhomocysteinase | S-ribosyl-L-homocysteine → L-homocysteine + autoinducer 2 | cytosol | - | UTI89_C3049 | -
HOMOCYSMET-RXN: 5-methyltetrahydropteroyltriglutamate-- homocysteine methyltransferase | 5-methyltetrahydropteroyl tri-L-glutamate + L-homocysteine → tetrahydropteroyl tri-L-glutamate + L-methionine | cytosol | - | (UTI89_C4577) or (UTI89_C4393) | -
S-ADENMETSYN-RXN: S-adenosylmethionine synthetase | ATP + H2O + L-methionine → S-adenosyl-L-methionine + phosphate + diphosphate | cytosol | - | UTI89_C3331 | -

Genes: UTI89_C0175, UTI89_C4577, UTI89_C4393, UTI89_C3049, UTI89_C3331